One subsystem of AGORA2 Escherichia coli O104 H4 str Ec11 9941, a genome-scale metabolic model of Escherichia coli O104 H4 str Ec11 9941, version 2.01: 4 reactions and 2 genes.

1. Coniferyl aldehyde:NADP oxidoreductase
   Coniferaldehyde + H2O + NADP+ ⇌ Ferulate + 2 H+ + NADPH  (cytosol)
   Genes: AK817_RS22330 or WP_000173200.1

2. Coniferyl aldehyde:NAD oxidoreductase
   Coniferaldehyde + H2O + NAD+ ⇌ Ferulate + 2 H+ + NADH  (cytosol)
   Genes: AK817_RS22330 or WP_000173200.1

3. sinapoyl aldehyde:NADP oxidoreductase
   H2O + NADP+ + Sinapaldehyde ⇌ 2 H+ + NADPH + Sinapate  (cytosol)
   Genes: WP_000173200.1 or AK817_RS22330

4. sinapoyl aldehyde:NAD oxidoreductase
   H2O + NAD+ + Sinapaldehyde ⇌ 2 H+ + NADH + Sinapate  (cytosol)
   Genes: WP_000173200.1 or AK817_RS22330

Genes: AK817_RS22330, WP_000173200.1

Subsystem: Phenylpropanoid biosynthesis